# Biosynthesis of cofactors - Polaribacter sp. Q13 (part 1 of 2)
KEGG pathway polq01240
Organism: Polaribacter sp. Q13 (Prokaryotes > Bacteria > Bacteroidota > Polaribacter)
Projected from a reference pathway through KEGG orthologs, so not all of it need apply to this organism.
Class: Pathway map

Heme biosynthesis, plants and bacteria, glutamate => heme (module M00121, complete in this genome)
(1) L-Glutamate => L-Glutamyl-tRNA(Glu). tRNA(Glu) + L-Glutamate + ATP <=> L-Glutamyl-tRNA(Glu) + Diphosphate + AMP (R05578, EC 6.1.1.17). Catalysed by glutamyl-tRNA synthetase: JOP69_12175.
(2) L-Glutamyl-tRNA(Glu) => (S)-4-Amino-5-oxopentanoate. L-Glutamyl-tRNA(Glu) + NADPH + H+ <=> (S)-4-Amino-5-oxopentanoate + tRNA(Glu) + NADP+ (R04109, EC 1.2.1.70). Catalysed by glutamyl-tRNA reductase: hemA (JOP69_06905).
(3) (S)-4-Amino-5-oxopentanoate => 5-Aminolevulinate. 5-Aminolevulinate <=> (S)-4-Amino-5-oxopentanoate (R02272, EC 5.4.3.8). Catalysed by glutamate-1-semialdehyde 2,1-aminomutase: hemL (JOP69_06890).
(4) 5-Aminolevulinate => Porphobilinogen. 2 5-Aminolevulinate <=> Porphobilinogen + 2 H2O (R00036, EC 4.2.1.24). Catalysed by porphobilinogen synthase: hemB (JOP69_06895).
(5) Porphobilinogen => Hydroxymethylbilane. 4 Porphobilinogen + H2O <=> Hydroxymethylbilane + 4 Ammonia (R00084, EC 2.5.1.61). Catalysed by hydroxymethylbilane synthase: hemC (JOP69_06900).
(6) Hydroxymethylbilane => Uroporphyrinogen III. Hydroxymethylbilane <=> Uroporphyrinogen III + H2O (R03165, EC 4.2.1.75). Catalysed by uroporphyrinogen-III synthase: JOP69_11275.
(7) Uroporphyrinogen III => Coproporphyrinogen III. Uroporphyrinogen III <=> Coproporphyrinogen III + 4 CO2 (R03197, EC 4.1.1.37). Catalysed by uroporphyrinogen decarboxylase: hemE (JOP69_06885).
(8) Coproporphyrinogen III => Protoporphyrinogen IX. Coproporphyrinogen III + Oxygen <=> Protoporphyrinogen IX + 2 CO2 + 2 H2O (R03220, EC 1.3.3.3). Catalysed by coproporphyrinogen III oxidase: hemF (JOP69_06870). Alternatively: Coproporphyrinogen III + 2 S-Adenosyl-L-methionine <=> Protoporphyrinogen IX + 2 CO2 + 2 L-Methionine + 2 5'-Deoxyadenosine (R06895, EC 1.3.98.3). Catalysed by oxygen-independent coproporphyrinogen III oxidase: hemN (JOP69_15120).
(9) Protoporphyrinogen IX => Protoporphyrin. Protoporphyrinogen IX + 3 Acceptor <=> Protoporphyrin + 3 Reduced acceptor (R12605, EC 1.3.99.-). Catalysed by protoporphyrinogen IX oxidase: JOP69_06930.
(10) Protoporphyrin => Heme. Protoporphyrin + Fe2+ <=> Heme + 2 H+ (R00310, EC 4.98.1.1). Catalysed by protoporphyrin/coproporphyrin ferrochelatase: hemH (JOP69_06925).

Cobalamin biosynthesis, cobyrinate a,c-diamide => cobalamin (module M00122, complete in this genome)
(1) Cob(II)yrinate a,c diamide => Adenosyl cobyrinate a,c diamide. 2 ATP + 2 Cob(II)yrinate a,c diamide + [Reduced NADPH---hemoprotein reductase] <=> 2 Triphosphate + 2 Adenosyl cobyrinate a,c diamide + [Oxidized NADPH---hemoprotein reductase] (R12184, EC 2.5.1.17). Catalysed by cob(I)alamin adenosyltransferase: JOP69_01245, JOP69_05745.
(2) Adenosyl cobyrinate a,c diamide => Adenosyl cobyrinate hexaamide. Adenosyl cobyrinate a,c diamide + 4 L-Glutamine + 4 ATP + 4 H2O <=> Adenosyl cobyrinate hexaamide + 4 L-Glutamate + 4 Orthophosphate + 4 ADP (R05225, EC 6.3.5.10). Catalysed by adenosylcobyric acid synthase: JOP69_01335.
(3) Adenosyl cobyrinate hexaamide => Adenosyl cobinamide. ATP + Adenosyl cobyrinate hexaamide + (R)-1-Aminopropan-2-ol <=> ADP + Orthophosphate + Adenosyl cobinamide (R07302, EC 6.3.1.10). Catalysed by adenosylcobinamide-phosphate synthase: cobD (JOP69_01325).
(4) Adenosyl cobinamide => Adenosyl cobinamide phosphate. Adenosyl cobinamide + ATP <=> Adenosyl cobinamide phosphate + ADP (R05221, EC 2.7.1.156). Catalysed by adenosylcobinamide kinase / adenosylcobinamide-phosphate guanylyltransferase: JOP69_04090. Alternatively: Adenosyl cobinamide + GTP <=> Adenosyl cobinamide phosphate + GDP (R06558, EC 2.7.1.156). Catalysed by adenosylcobinamide kinase / adenosylcobinamide-phosphate guanylyltransferase: JOP69_04090.
- Alternative to steps 3-4: Adenosyl cobyrinate hexaamide => Adenosyl cobinamide phosphate. Adenosyl cobyrinate hexaamide + D-1-Aminopropan-2-ol O-phosphate + ATP <=> Adenosyl cobinamide phosphate + ADP + Orthophosphate (R06529, EC 6.3.1.10). Catalysed by adenosylcobinamide-phosphate synthase: cobD.
(5) Adenosyl cobinamide phosphate => Adenosine-GDP-cobinamide. Adenosyl cobinamide phosphate + GTP <=> Adenosine-GDP-cobinamide + Diphosphate (R05222, EC 2.7.7.62). Catalysed by adenosylcobinamide kinase / adenosylcobinamide-phosphate guanylyltransferase: JOP69_04090.
(6) New starting compound: Dimethylbenzimidazole => N1-(5-Phospho-alpha-D-ribosyl)-5,6-dimethylbenzimidazole. Nicotinate D-ribonucleotide + Dimethylbenzimidazole <=> Nicotinate + N1-(5-Phospho-alpha-D-ribosyl)-5,6-dimethylbenzimidazole + H+ (R04148, EC 2.4.2.21). Catalysed by nicotinate-nucleotide--dimethylbenzimidazole phosphoribosyltransferase: cobT (JOP69_01220), cobT (JOP69_04095).
(7) N1-(5-Phospho-alpha-D-ribosyl)-5,6-dimethylbenzimidazole => alpha-Ribazole. N1-(5-Phospho-alpha-D-ribosyl)-5,6-dimethylbenzimidazole + H2O <=> alpha-Ribazole + Orthophosphate (R04594, EC 3.1.3.73). Catalysed by alpha-ribazole phosphatase: cobC (JOP69_01210), cobC (JOP69_04105).
(8) Adenosine-GDP-cobinamide + alpha-Ribazole => Cobamide coenzyme. Cobamide coenzyme + GMP <=> Adenosine-GDP-cobinamide + alpha-Ribazole (R05223, EC 2.7.8.26). Catalysed by adenosylcobinamide-GDP ribazoletransferase: JOP69_01215, JOP69_04100.

NAD biosynthesis, tryptophan => quinolinate => NAD (module M00912, complete in this genome)
(1) L-Tryptophan => L-Formylkynurenine. L-Tryptophan + Oxygen <=> L-Formylkynurenine (R00678, EC 1.13.11.11). Catalysed by tryptophan 2,3-dioxygenase: JOP69_10950.
(2) L-Formylkynurenine => L-Kynurenine. Reaction R01959. No gene is listed for this step.
(3) L-Kynurenine => 3-Hydroxy-L-kynurenine. L-Kynurenine + Oxygen + NADPH + H+ <=> 3-Hydroxy-L-kynurenine + NADP+ + H2O (R01960, EC 1.14.13.9). Catalysed by kynurenine 3-monooxygenase: JOP69_08175.
(4) 3-Hydroxy-L-kynurenine => 3-Hydroxyanthranilate. 3-Hydroxy-L-kynurenine + H2O <=> 3-Hydroxyanthranilate + L-Alanine (R02668, EC 3.7.1.3). Catalysed by kynureninase: kynU (JOP69_08180).
(5) 3-Hydroxyanthranilate => 2-Amino-3-carboxymuconate semialdehyde. 3-Hydroxyanthranilate + Oxygen <=> 2-Amino-3-carboxymuconate semialdehyde (R02665, EC 1.13.11.6). Catalysed by 3-hydroxyanthranilate 3,4-dioxygenase: JOP69_08145.
(6) 2-Amino-3-carboxymuconate semialdehyde => Quinolinate. Quinolinate + H2O <=> 2-Amino-3-carboxymuconate semialdehyde (R04293). Non-enzymatic.
(7) Quinolinate => Nicotinate D-ribonucleotide. Nicotinate D-ribonucleotide + Diphosphate + CO2 <=> Quinolinate + 5-Phospho-alpha-D-ribose 1-diphosphate (R03348, EC 2.4.2.19). Catalysed by nicotinate-nucleotide pyrophosphorylase (carboxylating): nadC (JOP69_00260).
(8) Nicotinate D-ribonucleotide => Deamino-NAD+. ATP + Nicotinate D-ribonucleotide <=> Diphosphate + Deamino-NAD+ (R03005, EC 2.7.7.18). Catalysed by nicotinate-nucleotide adenylyltransferase: JOP69_12855.
(9) Deamino-NAD+ => NAD+. ATP + Deamino-NAD+ + Ammonia <=> AMP + Diphosphate + NAD+ (R00189, EC 6.3.1.5). Catalysed by NAD+ synthase: nadE (JOP69_14315).

Pyrimidine ribonucleotide biosynthesis, UMP => UDP/UTP,CDP/CTP (module M00052, complete in this genome)
(1) UMP <=> UDP. ATP + UMP <=> ADP + UDP (R00158, EC 2.7.4.22). Catalysed by uridylate kinase: pyrH (JOP69_10115).
(2) UDP <=> UTP. ATP + UDP <=> ADP + UTP (R00156, EC 2.7.4.6). Catalysed by nucleoside-diphosphate kinase: JOP69_05270.
(3) UTP => CTP. ATP + UTP + Ammonia <=> ADP + Orthophosphate + CTP (R00571, EC 6.3.4.2). Catalysed by CTP synthase: JOP69_00600. Alternatively: ATP + UTP + L-Glutamine + H2O <=> ADP + Orthophosphate + CTP + L-Glutamate (R00573, EC 6.3.4.2). Catalysed by CTP synthase: JOP69_00600.
(4) CTP <=> CDP. ATP + CDP <=> ADP + CTP (R00570, EC 2.7.4.6). Catalysed by nucleoside-diphosphate kinase: JOP69_05270.

NAD biosynthesis, aspartate => quinolinate => NAD (module M00115, complete in this genome)
(1) L-Aspartate => Iminoaspartate. L-Aspartate + Oxygen <=> Iminoaspartate + Hydrogen peroxide (R00481, EC 1.4.3.16). Catalysed by L-aspartate oxidase: nadB (JOP69_13175).
(2) Iminoaspartate => Quinolinate. Quinolinate + 2 H2O + Orthophosphate <=> Iminoaspartate + Glycerone phosphate (R04292, EC 2.5.1.72). Catalysed by quinolinate synthase: nadA (JOP69_13180).
(3) Quinolinate => Nicotinate D-ribonucleotide. Reaction R03348 (nadC), as in step 7 of module M00912.
(4) Nicotinate D-ribonucleotide => Deamino-NAD+. Reaction R03005 (JOP69_12855), as in step 8 of module M00912.
(5) Deamino-NAD+ => NAD+. Reaction R00189 (nadE), as in step 9 of module M00912.

Coenzyme A biosynthesis, pantothenate => CoA (module M00120, complete in this genome)
(1) Pantothenate => D-4'-Phosphopantothenate. ATP + Pantothenate <=> ADP + D-4'-Phosphopantothenate (R03018, EC 2.7.1.33). Catalysed by type III pantothenate kinase: JOP69_08910.
(2) D-4'-Phosphopantothenate => (R)-4'-Phosphopantothenoyl-L-cysteine. CTP + D-4'-Phosphopantothenate + L-Cysteine <=> CMP + Diphosphate + (R)-4'-Phosphopantothenoyl-L-cysteine (R04231, EC 6.3.2.5). Catalysed by phosphopantothenoylcysteine decarboxylase / phosphopantothenate---cysteine ligase: coaBC (JOP69_17260).
(3) (R)-4'-Phosphopantothenoyl-L-cysteine => Pantetheine 4'-phosphate. (R)-4'-Phosphopantothenoyl-L-cysteine <=> Pantetheine 4'-phosphate + CO2 (R03269, EC 4.1.1.36). Catalysed by phosphopantothenoylcysteine decarboxylase / phosphopantothenate---cysteine ligase: coaBC.
(4) Pantetheine 4'-phosphate => Dephospho-CoA. ATP + Pantetheine 4'-phosphate <=> Diphosphate + Dephospho-CoA (R03035, EC 2.7.7.3). Catalysed by pantetheine-phosphate adenylyltransferase: coaD (JOP69_07995).
(5) Dephospho-CoA => CoA. ATP + Dephospho-CoA <=> ADP + CoA (R00130, EC 2.7.1.24). Catalysed by dephospho-CoA kinase: coaE (JOP69_05165).

Adenine ribonucleotide biosynthesis, IMP => ADP,ATP (module M00049, complete in this genome)
(1) IMP => N6-(1,2-Dicarboxyethyl)-AMP. GTP + IMP + L-Aspartate <=> GDP + Orthophosphate + N6-(1,2-Dicarboxyethyl)-AMP (R01135, EC 6.3.4.4). Catalysed by adenylosuccinate synthase: JOP69_03920.
(2) N6-(1,2-Dicarboxyethyl)-AMP => AMP. N6-(1,2-Dicarboxyethyl)-AMP <=> Fumarate + AMP (R01083, EC 4.3.2.2). Catalysed by adenylosuccinate lyase: purB (JOP69_05390).
(3) AMP => ADP. ATP + AMP <=> 2 ADP (R00127, EC 2.7.4.3). Catalysed by adenylate kinase: JOP69_16285.
(4) ADP => ATP. ATP + NDP <=> ADP + Nucleoside triphosphate (R00331, EC 2.7.4.6). Catalysed by nucleoside-diphosphate kinase: JOP69_05270.

Lipoic acid biosynthesis, plants and bacteria, octanoyl-ACP => dihydrolipoyl-E2/H (module M00881, complete in this genome)
(1) Octanoyl-[acp] => [Lipoyl-carrier protein E2]-N6-octanoyl-L-lysine. Octanoyl-[acp] + Lipoyl-carrier protein E2 <=> [Lipoyl-carrier protein E2]-N6-octanoyl-L-lysine + Acyl-carrier protein (R12427, EC 2.3.1.181). Catalysed by lipoyl(octanoyl) transferase: lipB (JOP69_09480).
(2) [Lipoyl-carrier protein E2]-N6-octanoyl-L-lysine => Enzyme N6-(dihydrolipoyl)lysine. [Lipoyl-carrier protein E2]-N6-octanoyl-L-lysine + [Fe-S] cluster scaffold protein carrying a [4Fe-4S]2+ cluster + 2 S-Adenosyl-L-methionine + 2 Reduced [2Fe-2S] ferredoxin + 8 H+ <=> Enzyme N6-(dihydrolipoyl)lysine + [Fe-S] cluster scaffold protein + 2 Hydrogen sulfide + 4 Fe2+ + 2 L-Methionine + 2 5'-Deoxyadenosine + 2 Oxidized [2Fe-2S] ferredoxin (R12423, EC 2.8.1.8). Catalysed by lipoyl synthase: lipA (JOP69_00710).
(3) From the substrate of step 1: Octanoyl-[acp] => [Glycine cleavage system H]-N6-octanoyl-L-lysine. Octanoyl-[acp] + Glycine cleavage system H <=> [Glycine cleavage system H]-N6-octanoyl-L-lysine + Acyl-carrier protein (R12428, EC 2.3.1.181). Catalysed by lipoyl(octanoyl) transferase: lipB.
(4) [Glycine cleavage system H]-N6-octanoyl-L-lysine => Dihydrolipoylprotein. [Glycine cleavage system H]-N6-octanoyl-L-lysine + [Fe-S] cluster scaffold protein carrying a [4Fe-4S]2+ cluster + 2 S-Adenosyl-L-methionine + 2 Reduced [2Fe-2S] ferredoxin + 8 H+ <=> Dihydrolipoylprotein + [Fe-S] cluster scaffold protein + 2 Hydrogen sulfide + 4 Fe2+ + 2 L-Methionine + 2 5'-Deoxyadenosine + 2 Oxidized [2Fe-2S] ferredoxin (R12424, EC 2.8.1.8). Catalysed by lipoyl synthase: lipA.

Cobalamin biosynthesis, anaerobic, uroporphyrinogen III => sirohydrochlorin => cobyrinate a,c-diamide (module M00924, partly present)
(1) Uroporphyrinogen III => Precorrin 2. 2 S-Adenosyl-L-methionine + Uroporphyrinogen III <=> 2 S-Adenosyl-L-homocysteine + Precorrin 2 (R03194, EC 2.1.1.107). Catalysed by uroporphyrin-III C-methyltransferase: cobA (JOP69_15025).
(2) Precorrin 2 => Sirohydrochlorin. Precorrin 2 + NAD+ <=> Sirohydrochlorin + NADH + H+ (R03947, EC 1.3.1.76). Catalysed by precorrin-2 dehydrogenase: JOP69_15030.
(3) Sirohydrochlorin => Cobalt-sirohydrochlorin. Sirohydrochlorin + Cobalt ion <=> Cobalt-sirohydrochlorin + 2 H+ (R05807, EC 4.99.1.3). Catalysed by sirohydrochlorin cobaltochelatase: JOP69_01300.
(4) Cobalt-sirohydrochlorin => Cobalt-factor III. Cobalt-sirohydrochlorin + S-Adenosyl-L-methionine <=> Cobalt-factor III + S-Adenosyl-L-homocysteine (R05808, EC 2.1.1.151). Catalysed by precorrin-2/cobalt-factor-2 C20-methyltransferase: cobI (JOP69_01295).
(5) Cobalt-factor III => Cobalt-precorrin 4. Reaction R11580. No gene is listed for this step.
(6) Cobalt-precorrin 4 => Cobalt-precorrin 5A. Reaction R05810. No gene is listed for this step.
(7) Cobalt-precorrin 5A => Cobalt-precorrin 5B. Reaction R07772. No gene is listed for this step.
(8) Cobalt-precorrin 5B => Cobalt-precorrin 6. Cobalt-precorrin 5B + S-Adenosyl-L-methionine <=> Cobalt-precorrin 6 + S-Adenosyl-L-homocysteine (R07773, EC 2.1.1.195). Catalysed by cobalt-precorrin-5B (C1)-methyltransferase: JOP69_01265.
(9) Cobalt-precorrin 6 => Cobalt-dihydro-precorrin 6. Cobalt-precorrin 6 + NADH + H+ <=> Cobalt-dihydro-precorrin 6 + NAD+ (R05812, EC 1.3.1.106). Catalysed by precorrin-6A/cobalt-precorrin-6A reductase: JOP69_01270.
(10) Cobalt-dihydro-precorrin 6 => Cobalt-precorrin 7. Cobalt-dihydro-precorrin 6 + S-Adenosyl-L-methionine <=> Cobalt-precorrin 7 + S-Adenosyl-L-homocysteine + CO2 (R07774, EC 2.1.1.196). Catalysed by precorrin-6B C5,15-methyltransferase / cobalt-precorrin-6B C5,C15-methyltransferase: cbiE (JOP69_01280).
(11) Cobalt-precorrin 7 => Cobalt-precorrin 8. Cobalt-precorrin 7 + S-Adenosyl-L-methionine <=> Cobalt-precorrin 8 + S-Adenosyl-L-homocysteine (R07775, EC 2.1.1.289). Catalysed by precorrin-6B C5,15-methyltransferase / cobalt-precorrin-6B C5,C15-methyltransferase: cbiE.
(12) Cobalt-precorrin 8 => Cobyrinate. Reaction R05814. No gene is listed for this step.
(13) Cobyrinate => Cob(II)yrinate a,c diamide. Cobyrinate + 2 L-Glutamine + 2 ATP + 2 H2O <=> Cob(II)yrinate a,c diamide + 2 L-Glutamate + 2 ADP + 2 Orthophosphate (R05815, EC 6.3.5.11). Catalysed by cobyrinic acid a,c-diamide synthase: JOP69_01250.

Riboflavin biosynthesis, plants and bacteria, GTP => riboflavin/FMN/FAD (module M00125, partly present)
(1) GTP => 2,5-Diamino-6-(5-phospho-D-ribosylamino)pyrimidin-4(3H)-one. GTP + 4 H2O <=> Formate + 2,5-Diamino-6-(5-phospho-D-ribosylamino)pyrimidin-4(3H)-one + 2 Orthophosphate (R00425, EC 3.5.4.25). Catalysed by GTP cyclohydrolase II: ribA (JOP69_10480); 3,4-dihydroxy 2-butanone 4-phosphate synthase / GTP cyclohydrolase II: ribB (JOP69_17640).
(2) 2,5-Diamino-6-(5-phospho-D-ribosylamino)pyrimidin-4(3H)-one => 5-Amino-6-(5'-phosphoribosylamino)uracil. 2,5-Diamino-6-(5-phospho-D-ribosylamino)pyrimidin-4(3H)-one + H2O <=> 5-Amino-6-(5'-phosphoribosylamino)uracil + Ammonia (R03459, EC 3.5.4.26). Catalysed by diaminohydroxyphosphoribosylaminopyrimidine deaminase / 5-amino-6-(5-phosphoribosylamino)uracil reductase: ribD (JOP69_18605).
(3) 5-Amino-6-(5'-phosphoribosylamino)uracil => 5-Amino-6-(5'-phospho-D-ribitylamino)uracil. 5-Amino-6-(5'-phospho-D-ribitylamino)uracil + NADP+ <=> 5-Amino-6-(5'-phosphoribosylamino)uracil + NADPH + H+ (R03458, EC 1.1.1.193). Catalysed by diaminohydroxyphosphoribosylaminopyrimidine deaminase / 5-amino-6-(5-phosphoribosylamino)uracil reductase: ribD.
(4) 5-Amino-6-(5'-phospho-D-ribitylamino)uracil => 5-Amino-6-(1-D-ribitylamino)uracil. Reaction R07280. No gene is listed for this step.
(5) New starting compound: D-Ribulose 5-phosphate => L-3,4-Dihydroxybutan-2-one 4-phosphate. D-Ribulose 5-phosphate <=> L-3,4-Dihydroxybutan-2-one 4-phosphate + Formate (R07281, EC 4.1.99.12). Catalysed by 3,4-dihydroxy 2-butanone 4-phosphate synthase: ribB (JOP69_11360); 3,4-dihydroxy 2-butanone 4-phosphate synthase / GTP cyclohydrolase II: ribB.
(6) 5-Amino-6-(1-D-ribitylamino)uracil + L-3,4-Dihydroxybutan-2-one 4-phosphate => 6,7-Dimethyl-8-(D-ribityl)lumazine. 5-Amino-6-(1-D-ribitylamino)uracil + L-3,4-Dihydroxybutan-2-one 4-phosphate <=> 6,7-Dimethyl-8-(D-ribityl)lumazine + 2 H2O + Orthophosphate (R04457, EC 2.5.1.78). Catalysed by 6,7-dimethyl-8-ribityllumazine synthase: JOP69_05300.
(7) 6,7-Dimethyl-8-(D-ribityl)lumazine => Riboflavin. 2 6,7-Dimethyl-8-(D-ribityl)lumazine <=> Riboflavin + 5-Amino-6-(1-D-ribitylamino)uracil (R00066, EC 2.5.1.9). Catalysed by riboflavin synthase: JOP69_16020.
(8) Riboflavin => FMN. ATP + Riboflavin <=> ADP + FMN (R00549, EC 2.7.1.26). Catalysed by riboflavin kinase / FMN adenylyltransferase: JOP69_12110.
(9) FMN => FAD. ATP + FMN <=> Diphosphate + FAD (R00161, EC 2.7.7.2). Catalysed by riboflavin kinase / FMN adenylyltransferase: JOP69_12110.

Pimeloyl-ACP biosynthesis, BioC-BioH pathway, malonyl-ACP => pimeloyl-ACP (module M00572, partly present)
(1) Malonyl-[acyl-carrier protein] => Malonyl-[acp] methyl ester. Reaction R09543. No gene is listed for this step.
(2) Malonyl-[acp] methyl ester => 3-Ketoglutaryl-[acp] methyl ester. Malonyl-[acp] methyl ester + Malonyl-[acyl-carrier protein] <=> 3-Ketoglutaryl-[acp] methyl ester + CO2 + Acyl-carrier protein (R10115, EC 2.3.1.179, 2.3.1.41). Catalysed by 3-oxoacyl-[acyl-carrier-protein] synthase I: JOP69_12020; 3-oxoacyl-[acyl-carrier-protein] synthase II: fabF (JOP69_11935).
(3) 3-Ketoglutaryl-[acp] methyl ester => 3-Hydroxyglutaryl-[acp] methyl ester. 3-Ketoglutaryl-[acp] methyl ester + NADPH + H+ <=> 3-Hydroxyglutaryl-[acp] methyl ester + NADP+ (R10116, EC 1.1.1.100). Catalysed by 3-oxoacyl-[acyl-carrier protein] reductase: fabG (JOP69_02730), JOP69_08150, JOP69_08515, JOP69_17630.
(4) 3-Hydroxyglutaryl-[acp] methyl ester => Enoylglutaryl-[acp] methyl ester. 3-Hydroxyglutaryl-[acp] methyl ester <=> Enoylglutaryl-[acp] methyl ester + H2O (R10117, EC 4.2.1.59). Catalysed by 3-hydroxyacyl-[acyl-carrier-protein] dehydratase: JOP69_12025.
(5) Enoylglutaryl-[acp] methyl ester => Glutaryl-[acp] methyl ester. Enoylglutaryl-[acp] methyl ester + NADPH + H+ <=> Glutaryl-[acp] methyl ester + NADP+ (R10118, EC 1.3.1.10). Catalysed by enoyl-[acyl-carrier protein] reductase I: JOP69_17275.
(6) Glutaryl-[acp] methyl ester => 3-Ketopimeloyl-[acp] methyl ester. Glutaryl-[acp] methyl ester + Malonyl-[acyl-carrier protein] <=> 3-Ketopimeloyl-[acp] methyl ester + CO2 + Acyl-carrier protein (R10119, EC 2.3.1.179, 2.3.1.41). Catalysed by 3-oxoacyl-[acyl-carrier-protein] synthase I: JOP69_12020; 3-oxoacyl-[acyl-carrier-protein] synthase II: fabF.
(7) 3-Ketopimeloyl-[acp] methyl ester => 3-Hydroxypimeloyl-[acp] methyl ester. 3-Ketopimeloyl-[acp] methyl ester + NADPH + H+ <=> 3-Hydroxypimeloyl-[acp] methyl ester + NADP+ (R10120, EC 1.1.1.100). Catalysed by 3-oxoacyl-[acyl-carrier protein] reductase: fabG, JOP69_08150, JOP69_08515, JOP69_17630.
(8) 3-Hydroxypimeloyl-[acp] methyl ester => Enoylpimeloyl-[acp] methyl ester. 3-Hydroxypimeloyl-[acp] methyl ester <=> Enoylpimeloyl-[acp] methyl ester + H2O (R10121, EC 4.2.1.59). Catalysed by 3-hydroxyacyl-[acyl-carrier-protein] dehydratase: JOP69_12025.
(9) Enoylpimeloyl-[acp] methyl ester => Pimeloyl-[acyl-carrier protein] methyl ester. Enoylpimeloyl-[acp] methyl ester + NADPH + H+ <=> Pimeloyl-[acyl-carrier protein] methyl ester + NADP+ (R10122, EC 1.3.1.10). Catalysed by enoyl-[acyl-carrier protein] reductase I: JOP69_17275.
(10) Pimeloyl-[acyl-carrier protein] methyl ester => Pimeloyl-[acyl-carrier protein]. Reaction R09725. No gene is listed for this step.

Tetrahydrofolate biosynthesis, GTP => THF (module M00126, partly present)
(1) GTP => Formamidopyrimidine nucleoside triphosphate. GTP + H2O <=> Formamidopyrimidine nucleoside triphosphate (R00428, EC 3.5.4.16). Catalysed by GTP cyclohydrolase IA: folE (JOP69_00295), folE (JOP69_15900).
(2) Formamidopyrimidine nucleoside triphosphate => 2,5-Diaminopyrimidine nucleoside triphosphate. Formamidopyrimidine nucleoside triphosphate + H2O <=> 2,5-Diaminopyrimidine nucleoside triphosphate + Formate (R05046, EC 3.5.4.16). Catalysed by GTP cyclohydrolase IA: folE.
(3) 2,5-Diaminopyrimidine nucleoside triphosphate <=> 2,5-Diamino-6-(5'-triphosphoryl-3',4'-trihydroxy-2'-oxopentyl)-amino-4-oxopyrimidine (R05048, EC 3.5.4.16). Catalysed by GTP cyclohydrolase IA: folE.
(4) 2,5-Diamino-6-(5'-triphosphoryl-3',4'-trihydroxy-2'-oxopentyl)-amino-4-oxopyrimidine => 7,8-Dihydroneopterin 3'-triphosphate. 7,8-Dihydroneopterin 3'-triphosphate + H2O <=> 2,5-Diamino-6-(5'-triphosphoryl-3',4'-trihydroxy-2'-oxopentyl)-amino-4-oxopyrimidine (R04639, EC 3.5.4.16). Catalysed by GTP cyclohydrolase IA: folE.
(5) 7,8-Dihydroneopterin 3'-triphosphate => Dihydroneopterin phosphate. Reaction R04638. No gene is listed for this step.
(6) Dihydroneopterin phosphate => 7,8-Dihydroneopterin. Reaction R04621. No gene is listed for this step.
